tarmodel_spmobe4 (hongzhonglu/AlphaGEM): Steroid biosynthesis
Organism: an organism or community that the file does not name
32 reactions and 31 genes.

1. acyl-CoA:sterol acyltransferase (oleoyl-CoA:episterol), ER membrane, EC 2.3.1.26
   oleoyl-CoA + episterol <-> CoA + episteryl oleate  (erm)
   Genes: Q9UU82 or Q10269
   Evidence: PMID 10672016

2. acyl-CoA:sterol acyltransferase (oleoyl-CoA:ergosterol), ER membrane, EC 2.3.1.26
   oleoyl-CoA + ergosterol -> CoA + ergosteryl oleate  (erm)
   Genes: Q9UU82 or Q10269
   Evidence: PMID 10672016
   Note: rxnDirection curated (PR #227)

3. acyl-CoA:sterol acyltransferase (oleoyl-CoA:fecosterol), ER membrane, EC 2.3.1.26
   oleoyl-CoA + fecosterol <-> CoA + fecosteryl oleate  (erm)
   Genes: Q9UU82 or Q10269
   Evidence: PMID 10672016

4. acyl-CoA:sterol acyltransferase (oleoyl-CoA:lanosterol), ER membrane, EC 2.3.1.26
   oleoyl-CoA + lanosterol -> CoA + lanosteryl oleate  (erm)
   Genes: Q9UU82 or Q10269
   Evidence: PMID 10672016
   Note: rxnDirection curated (PR #227)

5. acyl-CoA:sterol acyltransferase (oleoyl-CoA:zymosterol), ER membrane, EC 2.3.1.26
   oleoyl-CoA + zymosterol <-> CoA + zymosteryl oleate  (erm)
   Genes: Q9UU82 or Q10269
   Evidence: PMID 10672016

6. acyl-CoA:sterol acyltransferase (palmitoleoyl-CoA:episterol), ER membrane, EC 2.3.1.26
   palmitoleoyl-CoA(4-) + episterol <-> CoA + episteryl palmitoleate  (erm)
   Genes: Q9UU82 or Q10269
   Evidence: PMID 10672016

7. acyl-CoA:sterol acyltransferase (palmitoleoyl-CoA:ergosterol), ER membrane, EC 2.3.1.26
   palmitoleoyl-CoA(4-) + ergosterol <-> CoA + ergosteryl palmitoleate  (erm)
   Genes: Q9UU82 or Q10269
   Evidence: PMID 10672016

8. acyl-CoA:sterol acyltransferase (palmitoleoyl-CoA:fecosterol), ER membrane, EC 2.3.1.26
   palmitoleoyl-CoA(4-) + fecosterol <-> CoA + fecosteryl palmitoleate  (erm)
   Genes: Q9UU82 or Q10269
   Evidence: PMID 10672016

9. acyl-CoA:sterol acyltransferase (palmitoleoyl-CoA:lanosterol), ER membrane, EC 2.3.1.26
   palmitoleoyl-CoA(4-) + lanosterol <-> CoA + lanosteryl palmitoleate  (erm)
   Genes: Q9UU82 or Q10269
   Evidence: PMID 10672016

10. acyl-CoA:sterol acyltransferase (palmitoleoyl-CoA:zymosterol), ER membrane, EC 2.3.1.26
   palmitoleoyl-CoA(4-) + zymosterol <-> CoA + zymosteryl palmitoleate  (erm)
   Genes: Q9UU82 or Q10269
   Evidence: PMID 10672016

11. C-s24 sterol reductase, EC 1.3.1.71
   ergosta-5,7,22,24(28)-tetraen-3beta-ol + H+ + NADPH -> ergosterol + NADP(+)  (er)
   Genes: Q09195 or P36209

12. lanosterol synthase, EC 5.4.99.7
   (S)-2,3-epoxysqualene -> lanosterol  (cytosol)
   Genes: Q10231

13. cytochrome P450 lanosterol 14-alpha-demethylase (NADP), EC 1.14.13.70, 1.6.2.4
   2 H+ + lanosterol + 3 NADPH + 3 oxygen -> 4,4-dimethyl-5alpha-cholesta-8,14,24-trien-3beta-ol + formate + 4 H2O + 3 NADP(+)  (cytosol)
   Genes: (O13820 and O94613) or (O13820 and P36587) or (Q09736 and O94613) or (Q09736 and P36587)
   Evidence: PMID 10622712

14. C-14 sterol reductase, EC 1.3.1.70
   4,4-dimethyl-5alpha-cholesta-8,14,24-trien-3beta-ol + H+ + NADPH -> 14-demethyllanosterol + NADP(+)  (cytosol)
   Genes: Q09195 or P36209

15. C-4 sterol methyl oxidase (4,4-dimethylzymosterol), EC 1.14.13.72
   14-demethyllanosterol [cytosol] + 5 H+ [cytosol] + 3 oxygen [cytosol] + 6 Ferrocytochrome b5 [erm] -> 4beta-methylzymosterol-4alpha-carboxylic acid [cytosol] + 4 H2O [cytosol] + 6 Ferricytochrome b5 [erm]
   Genes: Q9UUH4
   Note: model.S(601,217) curated (PR #222)

16. C-3 sterol dehydrogenase (4-methylzymosterol), EC 1.1.1.170
   4beta-methylzymosterol-4alpha-carboxylic acid + NAD -> 3-dehydro-4-methylzymosterol + CO2 + NADH  (cytosol)
   Genes: Q9Y7X5 or Q9Y7K4 or Q9HDU4 or O74913 or O43050 or Q9UT59 or O94563 or O74628 or Q1MTR7 or Q09851
   Note: model.S(601,211) curated (PR #222)

17. C-3 sterol keto reductase (4-methylzymosterol), EC 1.1.1.270
   3-dehydro-4-methylzymosterol + H+ + NADPH -> 4alpha-methylzymosterol + NADP(+)  (cytosol)
   Genes: O74628 or Q9URX0 or O74732

18. C-4 methyl sterol oxidase, EC 1.14.13.72
   4alpha-methylzymosterol + H+ + NADPH + oxygen -> H2O + NADP(+) + zymosterol intermediate 1a  (cytosol)
   Genes: Q9UUH4

19. C-3 sterol dehydrogenase, EC 1.1.1.170
   NADP(+) + zymosterol intermediate 1c -> CO2 + NADPH + zymosterol intermediate 2  (cytosol)
   Genes: Q9Y7X5 or Q9Y7K4 or Q9HDU4 or O74913 or O43050 or Q9UT59 or O94563 or O74628 or Q1MTR7 or Q09851
   Evidence: PMID 22194828
   Note: model.S(601,210) curated (PR #222)

20. C-3 sterol keto reductase (zymosterol), EC 1.1.1.270
   H+ + NADPH + zymosterol intermediate 2 -> NADP(+) + zymosterol  (cytosol)
   Genes: O74628 or Q9URX0 or O74732

21. S-adenosyl-methionine delta-24-sterol-c-methyltransferase, EC 2.1.1.41
   S-adenosyl-L-methionine + zymosterol -> fecosterol + H+ + S-adenosyl-L-homocysteine  (cytosol)
   Genes: O14321

22. C-8 sterol isomerase, EC 5.-.-.-
   fecosterol -> episterol  (cytosol)
   Genes: P87113

23. C-5 sterol desaturase, EC 1.14.19.20
   episterol + H+ + NADPH + oxygen -> ergosta-5,7,24(28)-trien-3beta-ol + 2 H2O + NADP(+)  (cytosol)
   Genes: O94457 or O13666

24. C-22 sterol desaturase (NADP), EC 1.14.19.41
   ergosta-5,7,24(28)-trien-3beta-ol + H+ + NADPH + oxygen -> ergosta-5,7,22,24(28)-tetraen-3beta-ol + 2 H2O + NADP(+)  (cytosol)
   Genes: O13820 or Q09736

25. cholestenol delta-isomerase, lumped reaction
   oxygen + S-adenosyl-L-methionine + zymosterol -> ergosta-5,7,22,24(28)-tetraen-3beta-ol + H+ + 2 H2O + S-adenosyl-L-homocysteine  (cytosol)

26. C-4 methyl sterol oxidase, EC 1.14.13.72
   H+ + NADPH + oxygen + zymosterol intermediate 1a -> 2 H2O + NADP(+) + zymosterol intermediate 1b  (cytosol)
   Genes: Q9UUH4

27. C-4 methyl sterol oxidase, EC 1.14.13.72
   NADPH + oxygen + zymosterol intermediate 1b -> H2O + NADP(+) + zymosterol intermediate 1c  (cytosol)
   Genes: Q9UUH4
   Evidence: PMID 22194828
   Note: model.S(601,216) curated (PR #222)

28. squalene epoxidase (NAD), EC 1.14.14.17
   H+ + NADH + oxygen + squalene -> (S)-2,3-epoxysqualene + H2O + NAD  (er)
   Genes: Q9C1W3
   Evidence: PMID 10622712

29. squalene epoxidase (NADP), EC 1.14.14.17
   H+ + NADPH + oxygen + squalene -> (S)-2,3-epoxysqualene + H2O + NADP(+)  (er)
   Genes: Q9C1W3
   Evidence: PMID 10622712

30. squalene synthase, EC 2.5.1.21
   2 farnesyl diphosphate + H+ + NADPH -> 2 diphosphate + NADP(+) + squalene  (cytosol)
   Genes: P36596

31. ergosteryl ester hydrolase (16:1), lipid particle, EC 3.1.1.13
   ergosteryl palmitoleate + H2O -> ergosterol + H+ + palmitoleate  (lp)
   Genes: O74430 or P78898 or O60095
   Evidence: PMID 16835446, 14640980

32. ergosteryl ester hydrolase (18:1), lipid particle, EC 3.1.1.13
   H2O + ergosteryl oleate -> ergosterol + H+ + oleate  (lp)
   Genes: O74430 or P78898 or O60095
   Evidence: PMID 16835446, 14640980

Genes: Q9UU82, Q10269, Q09195, P36209, O13820, Q09736, Q9Y7X5, Q9Y7K4, Q9HDU4, O74913, O43050, Q9UT59, O94563, O74628, Q1MTR7, Q09851, Q9URX0, O74732, Q9UUH4, O94457, O13666, P87113, O94613, P36587, Q10231, O14321, Q9C1W3, P36596, O74430, P78898, O60095